KBase model GCF_000332115.1: Porphyrin and chlorophyll metabolism
Organism: Nonlabens dokdonensis DSW-6
23 reactions and 11 genes.
The model file names no subsystems; reactions are grouped by the subsystem or pathway that their identifiers have in BiGG, VMH, KEGG or MetaCyc, so a group may be only a fragment of its pathway.

- 4 H+ + UroporphyrinogenI <-> 4 CO2 + CoproporphyrinogenI in the cytosol. Uroporphyrinogen I carboxy-lyase (EC 4.1.1.37), encoded by DDD_RS07845.
- 2 5-Aminolevulinate -> 2 H2O + H+ + Porphobilinogen in the cytosol. 5-aminolevulinate hydro-lyase (adding 5-aminolevulinate and cyclizing; porphobilinogen-forming) (EC 4.2.1.24), encoded by DDD_RS05625.
- H2O + 4 Porphobilinogen -> 4 NH3 + Hydroxymethylbilane in the cytosol. porphobilinogen:(4-[2-carboxyethyl]-3-[carboxymethyl]pyrrol-2-yl)methyltransferase (hydrolysing) (EC 2.5.1.61, 4.3.1.8), encoded by DDD_RS08115.
- Hydroxymethylbilane -> H2O + UroporphyrinogenIII in the cytosol. Hydroxymethylbilane hydro-lyase(cyclizing) (EC 4.2.1.75), no gene assigned.
- 4 H+ + UroporphyrinogenIII <-> 4 CO2 + CoproporphyrinogenIII in the cytosol. Uroporphyrinogen-III carboxy-lyase (EC 4.1.1.37), encoded by DDD_RS07845.
- 2 S-Adenosyl-L-methionine + CoproporphyrinogenIII <-> 2 CO2 + 2 L-Methionine + ProtoporphyrinogenIX + 2 5'-Deoxyadenosine in the cytosol. coproporphyrinogen-III:S-adenosyl-L-methionine oxidoreductase(decarboxylating) (EC 1.3.98.3, 1.3.99.22), encoded by DDD_RS00970.
- O2 + 2 H+ + CoproporphyrinogenIII <-> 2 H2O + 2 CO2 + ProtoporphyrinogenIX in the cytosol. Coproporphyrinogen:oxygen oxidoreductase(decarboxylating) (EC 1.3.3.3), encoded by DDD_RS07835.
- 3 O2 + 2 ProtoporphyrinogenIX -> 6 H2O + 2 Protoporphyrin in the cytosol. Protoporphyrinogen-IX:oxygen oxidoreductase (EC 1.3.3.4), no gene assigned.
- Protoporphyrin + Fe2+ <-> Heme + 2 H+ in the cytosol. protoheme ferro-lyase (protoporphyrin-forming) (EC 4.99.1.1), encoded by DDD_RS05350.
- H2O + Heme + Farnesyldiphosphate <-> PPi + H+ + hemeO in the cytosol. protoheme IX farnesyltransferase (EC 2.5.1.-), encoded by DDD_RS07595.
- 2 S-Adenosyl-L-methionine + UroporphyrinogenIII -> 2 S-Adenosyl-homocysteine + H+ + Precorrin 2 in the cytosol. S-Adenosyl-L-methionine:uroporphyrin-III C-methyltransferase (EC 2.1.1.107), no gene assigned.
- NAD + Precorrin 2 -> NADH + 2 H+ + Sirohydrochlorin in the cytosol. S-Adenosyl-L-methionine:uroporphyrin-III C-methyltransferase (EC 1.3.1.76), no gene assigned.
- Sirohydrochlorin + Fe2+ -> 2 H+ + Siroheme in the cytosol. S-Adenosyl-L-methionine:uroporphyrin-III C-methyltransferase (EC 4.99.1.4), no gene assigned.
- 5-Aminolevulinate <-> L-Glutamate1-semialdehyde in the cytosol. (S)-4-Amino-5-oxopentanoate 4,5-aminomutase (EC 5.4.3.8), encoded by DDD_RS10545.
- NADPH + H+ + L-Glutamyl-tRNA-Glu <-> NADP + L-Glutamate1-semialdehyde + tRNA-Glu in the cytosol. L-glutamate-semialdehyde: NADP+ oxidoreductase(L-glutamyl-tRNA(Glu)-forming) (EC 1.2.1.70), encoded by DDD_RS08120.
- ATP + L-Glutamate + tRNA-Glu -> PPi + AMP + H+ + L-Glutamyl-tRNA-Glu in the cytosol. L-Glutamate:tRNA(Glu) ligase (AMP-forming) (EC 6.1.1.17, 6.1.1.24), encoded by DDD_RS06705.
- O2 + 4 H+ + 4 Fe2+ <-> 2 H2O + 4 fe3 in the cytosol. Fe(II):oxygen oxidoreductase (EC 1.16.3.1), encoded by DDD_RS13510.
- Nicotinate ribonucleotide + Dimethylbenzimidazole -> H+ + Niacin + alpha-Ribazole 5'-phosphate in the cytosol. Nicotinate-nucleotide:dimethylbenzimidazole phospho-D-ribosyltransferase (EC 2.4.2.21), no gene assigned.
- H2O + alpha-Ribazole 5'-phosphate -> Phosphate + alpha-Ribazole in the cytosol. alpha-ribazole 5-phosphate phosphatase (EC 3.1.3.73), no gene assigned.
- alpha-Ribazole + Adenosylcobinamide-GDP -> H+ + GMP + Calomide in the cytosol. Adenosylcobalamin 5'-phosphate synthase (EC 2.7.8.26), no gene assigned.
- ATP + H+ + Cobinamide -> Triphosphate + Adenosyl cobinamide in the cytosol. ATP:cobinamide Cobeta-adenosyltransferase (EC 2.5.1.17), no gene assigned.
- ATP + Adenosyl cobinamide -> ADP + H+ + Adenosyl cobinamide phosphate in the cytosol. Adenosyl cobinamide kinase (EC 2.7.1.156), no gene assigned.
- GTP + Adenosyl cobinamide phosphate -> PPi + H+ + Adenosylcobinamide-GDP in the cytosol. Adenosyl cobinamide phosphate guanyltransferase (EC 2.7.7.62), no gene assigned.

Genes: DDD_RS07845, DDD_RS08115, DDD_RS06705, DDD_RS05625, DDD_RS10545, DDD_RS00970, DDD_RS07595, DDD_RS07835, DDD_RS13510, DDD_RS08120, DDD_RS05350